Reactions with no subsystem in Escherichia coli str. K-12 substr. MG1655 (part 21 of 33)
Subsystem of iML1515_TGECKO (SchubertP/DeleteriousGenes), a genome-scale metabolic model of Escherichia coli str. K-12 substr. MG1655. It holds 7020 reactions and 1496 genes.

3997. transformed Gibbs energy of reaction for LALALGLUtex
   ∆rG' for R_LALALGLUtex + ∆rG' reverse coupling for R_LALALGLUtex <-> ∆rG' forward coupling for R_LALALGLUtex  (cytosol)

3998. forward use variable for LALALGLUtex
   1000 flux forward coupling for R_LALALGLUtex -> 1000 ∆rG' forward coupling for R_LALALGLUtex + simultaneous use for R_LALALGLUtex  (cytosol)

3999. forward use variable for CBMD
   1000 flux forward coupling for R_CBMD -> 1000 ∆rG' forward coupling for R_CBMD  (cytosol)

4000. transformed Gibbs energy of reaction for CBMD
   ∆rG' for R_CBMD <-> ∆rG' forward coupling for R_CBMD  (cytosol)

4001. forward use variable for LALADGLUtpp
   1000 flux forward coupling for R_LALADGLUtpp -> 1000 ∆rG' forward coupling for R_LALADGLUtpp  (cytosol)

4002. transformed Gibbs energy of reaction for LALADGLUtpp
   ∆rG' for R_LALADGLUtpp <-> ∆rG' forward coupling for R_LALADGLUtpp  (cytosol)

4003. reverse use variable for DHACOAH
   1000 flux reverse coupling for R_DHACOAH -> 1000 ∆rG' reverse coupling for R_DHACOAH + simultaneous use for R_DHACOAH  (cytosol)

4004. transformed Gibbs energy of reaction for DHACOAH
   ∆rG' for R_DHACOAH + ∆rG' reverse coupling for R_DHACOAH <-> ∆rG' forward coupling for R_DHACOAH  (cytosol)

4005. forward use variable for DHACOAH
   1000 flux forward coupling for R_DHACOAH -> 1000 ∆rG' forward coupling for R_DHACOAH + simultaneous use for R_DHACOAH  (cytosol)

4006. forward use variable for MSAR
   1000 flux forward coupling for R_MSAR -> 1000 ∆rG' forward coupling for R_MSAR  (cytosol)

4007. transformed Gibbs energy of reaction for MSAR
   ∆rG' for R_MSAR <-> ∆rG' forward coupling for R_MSAR  (cytosol)

4008. forward use variable for THFAT
   1000 flux forward coupling for R_THFAT -> 1000 ∆rG' forward coupling for R_THFAT  (cytosol)

4009. transformed Gibbs energy of reaction for THFAT
   ∆rG' for R_THFAT <-> ∆rG' forward coupling for R_THFAT  (cytosol)

4010. forward use variable for FOMETRi
   1000 flux forward coupling for R_FOMETRi -> 1000 ∆rG' forward coupling for R_FOMETRi  (cytosol)

4011. transformed Gibbs energy of reaction for FOMETRi
   ∆rG' for R_FOMETRi <-> ∆rG' forward coupling for R_FOMETRi  (cytosol)

4012. forward use variable for GDPTPDP
   1000 flux forward coupling for R_GDPTPDP -> 1000 ∆rG' forward coupling for R_GDPTPDP  (cytosol)

4013. transformed Gibbs energy of reaction for GDPTPDP
   ∆rG' for R_GDPTPDP <-> ∆rG' forward coupling for R_GDPTPDP  (cytosol)

4014. forward use variable for 3HPPtpp
   1000 flux forward coupling for R_3HPPtpp -> 1000 ∆rG' forward coupling for R_3HPPtpp  (cytosol)

4015. transformed Gibbs energy of reaction for 3HPPtpp
   ∆rG' for R_3HPPtpp <-> ∆rG' forward coupling for R_3HPPtpp  (cytosol)

4016. forward use variable for CPMPS
   1000 flux forward coupling for R_CPMPS -> 1000 ∆rG' forward coupling for R_CPMPS  (cytosol)

4017. transformed Gibbs energy of reaction for CPMPS
   ∆rG' for R_CPMPS <-> ∆rG' forward coupling for R_CPMPS  (cytosol)

4018. forward use variable for LIPATPT
   1000 flux forward coupling for R_LIPATPT -> 1000 ∆rG' forward coupling for R_LIPATPT  (cytosol)

4019. transformed Gibbs energy of reaction for LIPATPT
   ∆rG' for R_LIPATPT <-> ∆rG' forward coupling for R_LIPATPT  (cytosol)

4020. reverse use variable for ALDD19xr
   1000 flux reverse coupling for R_ALDD19xr -> 1000 ∆rG' reverse coupling for R_ALDD19xr + simultaneous use for R_ALDD19xr  (cytosol)

4021. transformed Gibbs energy of reaction for ALDD19xr
   ∆rG' for R_ALDD19xr + ∆rG' reverse coupling for R_ALDD19xr <-> ∆rG' forward coupling for R_ALDD19xr  (cytosol)

4022. forward use variable for ALDD19xr
   1000 flux forward coupling for R_ALDD19xr -> 1000 ∆rG' forward coupling for R_ALDD19xr + simultaneous use for R_ALDD19xr  (cytosol)

4023. forward use variable for MMM
   1000 flux forward coupling for R_MMM -> 1000 ∆rG' forward coupling for R_MMM  (cytosol)

4024. transformed Gibbs energy of reaction for MMM
   ∆rG' for R_MMM <-> ∆rG' forward coupling for R_MMM  (cytosol)

4025. forward use variable for RFAMPtpp
   1000 flux forward coupling for R_RFAMPtpp -> 1000 ∆rG' forward coupling for R_RFAMPtpp  (cytosol)

4026. transformed Gibbs energy of reaction for RFAMPtpp
   ∆rG' for R_RFAMPtpp <-> ∆rG' forward coupling for R_RFAMPtpp  (cytosol)

4027. forward use variable for SHCHCS3
   1000 flux forward coupling for R_SHCHCS3 -> 1000 ∆rG' forward coupling for R_SHCHCS3  (cytosol)

4028. transformed Gibbs energy of reaction for SHCHCS3
   ∆rG' for R_SHCHCS3 <-> ∆rG' forward coupling for R_SHCHCS3  (cytosol)

4029. reverse use variable for VPAMTr
   1000 flux reverse coupling for R_VPAMTr -> 1000 ∆rG' reverse coupling for R_VPAMTr + simultaneous use for R_VPAMTr  (cytosol)

4030. transformed Gibbs energy of reaction for VPAMTr
   ∆rG' for R_VPAMTr + ∆rG' reverse coupling for R_VPAMTr <-> ∆rG' forward coupling for R_VPAMTr  (cytosol)

4031. forward use variable for VPAMTr
   1000 flux forward coupling for R_VPAMTr -> 1000 ∆rG' forward coupling for R_VPAMTr + simultaneous use for R_VPAMTr  (cytosol)

4032. forward use variable for ACOLIPAabctex
   1000 flux forward coupling for R_ACOLIPAabctex -> 1000 ∆rG' forward coupling for R_ACOLIPAabctex  (cytosol)

4033. transformed Gibbs energy of reaction for ACOLIPAabctex
   ∆rG' for R_ACOLIPAabctex <-> ∆rG' forward coupling for R_ACOLIPAabctex  (cytosol)

4034. forward use variable for PYK4
   1000 flux forward coupling for R_PYK4 -> 1000 ∆rG' forward coupling for R_PYK4  (cytosol)

4035. transformed Gibbs energy of reaction for PYK4
   ∆rG' for R_PYK4 <-> ∆rG' forward coupling for R_PYK4  (cytosol)

4036. forward use variable for ECA4COLIPAabctex
   1000 flux forward coupling for R_ECA4COLIPAabctex -> 1000 ∆rG' forward coupling for R_ECA4COLIPAabctex  (cytosol)

4037. transformed Gibbs energy of reaction for ECA4COLIPAabctex
   ∆rG' for R_ECA4COLIPAabctex <-> ∆rG' forward coupling for R_ECA4COLIPAabctex  (cytosol)

4038. forward use variable for ALAtpp
   1000 flux forward coupling for R_ALAtpp -> 1000 ∆rG' forward coupling for R_ALAtpp  (cytosol)

4039. transformed Gibbs energy of reaction for ALAtpp
   ∆rG' for R_ALAtpp <-> ∆rG' forward coupling for R_ALAtpp  (cytosol)

4040. reverse use variable for CH4tex
   1000 flux reverse coupling for R_CH4tex -> 1000 ∆rG' reverse coupling for R_CH4tex + simultaneous use for R_CH4tex  (cytosol)

4041. transformed Gibbs energy of reaction for CH4tex
   ∆rG' for R_CH4tex + ∆rG' reverse coupling for R_CH4tex <-> ∆rG' forward coupling for R_CH4tex  (cytosol)

4042. forward use variable for CH4tex
   1000 flux forward coupling for R_CH4tex -> 1000 ∆rG' forward coupling for R_CH4tex + simultaneous use for R_CH4tex  (cytosol)

4043. reverse use variable for TARTRDtex
   1000 flux reverse coupling for R_TARTRDtex -> 1000 ∆rG' reverse coupling for R_TARTRDtex + simultaneous use for R_TARTRDtex  (cytosol)

4044. transformed Gibbs energy of reaction for TARTRDtex
   ∆rG' for R_TARTRDtex + ∆rG' reverse coupling for R_TARTRDtex <-> ∆rG' forward coupling for R_TARTRDtex  (cytosol)

4045. forward use variable for TARTRDtex
   1000 flux forward coupling for R_TARTRDtex -> 1000 ∆rG' forward coupling for R_TARTRDtex + simultaneous use for R_TARTRDtex  (cytosol)

4046. forward use variable for 3OXCOAT
   1000 flux forward coupling for R_3OXCOAT -> 1000 ∆rG' forward coupling for R_3OXCOAT  (cytosol)

4047. transformed Gibbs energy of reaction for 3OXCOAT
   ∆rG' for R_3OXCOAT <-> ∆rG' forward coupling for R_3OXCOAT  (cytosol)

4048. forward use variable for BTNt2ipp
   1000 flux forward coupling for R_BTNt2ipp -> 1000 ∆rG' forward coupling for R_BTNt2ipp  (cytosol)

4049. transformed Gibbs energy of reaction for BTNt2ipp
   ∆rG' for R_BTNt2ipp <-> ∆rG' forward coupling for R_BTNt2ipp  (cytosol)

4050. forward use variable for URACPAH
   1000 flux forward coupling for R_URACPAH -> 1000 ∆rG' forward coupling for R_URACPAH  (cytosol)

4051. transformed Gibbs energy of reaction for URACPAH
   ∆rG' for R_URACPAH <-> ∆rG' forward coupling for R_URACPAH  (cytosol)

4052. reverse use variable for BTNtex
   1000 flux reverse coupling for R_BTNtex -> 1000 ∆rG' reverse coupling for R_BTNtex + simultaneous use for R_BTNtex  (cytosol)

4053. transformed Gibbs energy of reaction for BTNtex
   ∆rG' for R_BTNtex + ∆rG' reverse coupling for R_BTNtex <-> ∆rG' forward coupling for R_BTNtex  (cytosol)

4054. forward use variable for BTNtex
   1000 flux forward coupling for R_BTNtex -> 1000 ∆rG' forward coupling for R_BTNtex + simultaneous use for R_BTNtex  (cytosol)

4055. reverse use variable for DXYLONtpp
   1000 flux reverse coupling for R_DXYLONtpp -> 1000 ∆rG' reverse coupling for R_DXYLONtpp + simultaneous use for R_DXYLONtpp  (cytosol)

4056. transformed Gibbs energy of reaction for DXYLONtpp
   ∆rG' for R_DXYLONtpp + ∆rG' reverse coupling for R_DXYLONtpp <-> ∆rG' forward coupling for R_DXYLONtpp  (cytosol)

4057. forward use variable for DXYLONtpp
   1000 flux forward coupling for R_DXYLONtpp -> 1000 ∆rG' forward coupling for R_DXYLONtpp + simultaneous use for R_DXYLONtpp  (cytosol)

4058. reverse use variable for DXYLTD
   1000 flux reverse coupling for R_DXYLTD -> 1000 ∆rG' reverse coupling for R_DXYLTD + simultaneous use for R_DXYLTD  (cytosol)

4059. transformed Gibbs energy of reaction for DXYLTD
   ∆rG' for R_DXYLTD + ∆rG' reverse coupling for R_DXYLTD <-> ∆rG' forward coupling for R_DXYLTD  (cytosol)

4060. forward use variable for DXYLTD
   1000 flux forward coupling for R_DXYLTD -> 1000 ∆rG' forward coupling for R_DXYLTD + simultaneous use for R_DXYLTD  (cytosol)

4061. reverse use variable for 2DDARAA
   1000 flux reverse coupling for R_2DDARAA -> 1000 ∆rG' reverse coupling for R_2DDARAA + simultaneous use for R_2DDARAA  (cytosol)

4062. transformed Gibbs energy of reaction for 2DDARAA
   ∆rG' for R_2DDARAA + ∆rG' reverse coupling for R_2DDARAA <-> ∆rG' forward coupling for R_2DDARAA  (cytosol)

4063. forward use variable for 2DDARAA
   1000 flux forward coupling for R_2DDARAA -> 1000 ∆rG' forward coupling for R_2DDARAA + simultaneous use for R_2DDARAA  (cytosol)

4064. forward use variable for 2DGLCptspp
   1000 flux forward coupling for R_2DGLCptspp -> 1000 ∆rG' forward coupling for R_2DGLCptspp  (cytosol)

4065. transformed Gibbs energy of reaction for 2DGLCptspp
   ∆rG' for R_2DGLCptspp <-> ∆rG' forward coupling for R_2DGLCptspp  (cytosol)

4066. forward use variable for 2DGULRGx
   1000 flux forward coupling for R_2DGULRGx -> 1000 ∆rG' forward coupling for R_2DGULRGx  (cytosol)

4067. transformed Gibbs energy of reaction for 2DGULRGx
   ∆rG' for R_2DGULRGx <-> ∆rG' forward coupling for R_2DGULRGx  (cytosol)

4068. forward use variable for 2DGULRGy
   1000 flux forward coupling for R_2DGULRGy -> 1000 ∆rG' forward coupling for R_2DGULRGy  (cytosol)

4069. transformed Gibbs energy of reaction for 2DGULRGy
   ∆rG' for R_2DGULRGy <-> ∆rG' forward coupling for R_2DGULRGy  (cytosol)

4070. forward use variable for AP4AS
   1000 flux forward coupling for R_AP4AS -> 1000 ∆rG' forward coupling for R_AP4AS  (cytosol)

4071. transformed Gibbs energy of reaction for AP4AS
   ∆rG' for R_AP4AS <-> ∆rG' forward coupling for R_AP4AS  (cytosol)

4072. forward use variable for ARBTptspp
   1000 flux forward coupling for R_ARBTptspp -> 1000 ∆rG' forward coupling for R_ARBTptspp  (cytosol)

4073. transformed Gibbs energy of reaction for ARBTptspp
   ∆rG' for R_ARBTptspp <-> ∆rG' forward coupling for R_ARBTptspp  (cytosol)

4074. forward use variable for ARBTtex
   1000 flux forward coupling for R_ARBTtex -> 1000 ∆rG' forward coupling for R_ARBTtex  (cytosol)

4075. forward use variable for GNP
   1000 flux forward coupling for R_GNP -> 1000 ∆rG' forward coupling for R_GNP  (cytosol)

4076. transformed Gibbs energy of reaction for GNP
   ∆rG' for R_GNP <-> ∆rG' forward coupling for R_GNP  (cytosol)

4077. forward use variable for POAACR
   1000 flux forward coupling for R_POAACR -> 1000 ∆rG' forward coupling for R_POAACR  (cytosol)

4078. transformed Gibbs energy of reaction for POAACR
   ∆rG' for R_POAACR <-> ∆rG' forward coupling for R_POAACR  (cytosol)

4079. reverse use variable for PYDXtex
   1000 flux reverse coupling for R_PYDXtex -> 1000 ∆rG' reverse coupling for R_PYDXtex + simultaneous use for R_PYDXtex  (cytosol)

4080. transformed Gibbs energy of reaction for PYDXtex
   ∆rG' for R_PYDXtex + ∆rG' reverse coupling for R_PYDXtex <-> ∆rG' forward coupling for R_PYDXtex  (cytosol)

4081. forward use variable for PYDXtex
   1000 flux forward coupling for R_PYDXtex -> 1000 ∆rG' forward coupling for R_PYDXtex + simultaneous use for R_PYDXtex  (cytosol)

4082. forward use variable for PYDXtpp
   1000 flux forward coupling for R_PYDXtpp -> 1000 ∆rG' forward coupling for R_PYDXtpp  (cytosol)

4083. transformed Gibbs energy of reaction for PYDXtpp
   ∆rG' for R_PYDXtpp <-> ∆rG' forward coupling for R_PYDXtpp  (cytosol)

4084. reverse use variable for SUCASPtpp
   1000 flux reverse coupling for R_SUCASPtpp -> 1000 ∆rG' reverse coupling for R_SUCASPtpp + simultaneous use for R_SUCASPtpp  (cytosol)

4085. transformed Gibbs energy of reaction for SUCASPtpp
   ∆rG' for R_SUCASPtpp + ∆rG' reverse coupling for R_SUCASPtpp <-> ∆rG' forward coupling for R_SUCASPtpp  (cytosol)

4086. forward use variable for SUCASPtpp
   1000 flux forward coupling for R_SUCASPtpp -> 1000 ∆rG' forward coupling for R_SUCASPtpp + simultaneous use for R_SUCASPtpp  (cytosol)

4087. forward use variable for ACOAD1fr
   1000 flux forward coupling for R_ACOAD1fr -> 1000 ∆rG' forward coupling for R_ACOAD1fr  (cytosol)

4088. transformed Gibbs energy of reaction for ACOAD1fr
   ∆rG' for R_ACOAD1fr <-> ∆rG' forward coupling for R_ACOAD1fr  (cytosol)

4089. reverse use variable for SUCMALtpp
   1000 flux reverse coupling for R_SUCMALtpp -> 1000 ∆rG' reverse coupling for R_SUCMALtpp + simultaneous use for R_SUCMALtpp  (cytosol)

4090. transformed Gibbs energy of reaction for SUCMALtpp
   ∆rG' for R_SUCMALtpp + ∆rG' reverse coupling for R_SUCMALtpp <-> ∆rG' forward coupling for R_SUCMALtpp  (cytosol)

4091. forward use variable for SUCMALtpp
   1000 flux forward coupling for R_SUCMALtpp -> 1000 ∆rG' forward coupling for R_SUCMALtpp + simultaneous use for R_SUCMALtpp  (cytosol)

4092. reverse use variable for PYDXNtex
   1000 flux reverse coupling for R_PYDXNtex -> 1000 ∆rG' reverse coupling for R_PYDXNtex + simultaneous use for R_PYDXNtex  (cytosol)

4093. transformed Gibbs energy of reaction for PYDXNtex
   ∆rG' for R_PYDXNtex + ∆rG' reverse coupling for R_PYDXNtex <-> ∆rG' forward coupling for R_PYDXNtex  (cytosol)

4094. forward use variable for PYDXNtex
   1000 flux forward coupling for R_PYDXNtex -> 1000 ∆rG' forward coupling for R_PYDXNtex + simultaneous use for R_PYDXNtex  (cytosol)

4095. forward use variable for PYDXNtpp
   1000 flux forward coupling for R_PYDXNtpp -> 1000 ∆rG' forward coupling for R_PYDXNtpp  (cytosol)

4096. transformed Gibbs energy of reaction for PYDXNtpp
   ∆rG' for R_PYDXNtpp <-> ∆rG' forward coupling for R_PYDXNtpp  (cytosol)

4097. reverse use variable for DXYLONtex
   1000 flux reverse coupling for R_DXYLONtex -> 1000 ∆rG' reverse coupling for R_DXYLONtex + simultaneous use for R_DXYLONtex  (cytosol)

4098. transformed Gibbs energy of reaction for DXYLONtex
   ∆rG' for R_DXYLONtex + ∆rG' reverse coupling for R_DXYLONtex <-> ∆rG' forward coupling for R_DXYLONtex  (cytosol)

4099. forward use variable for DXYLONtex
   1000 flux forward coupling for R_DXYLONtex -> 1000 ∆rG' forward coupling for R_DXYLONtex + simultaneous use for R_DXYLONtex  (cytosol)

4100. reverse use variable for PYDAMtex
   1000 flux reverse coupling for R_PYDAMtex -> 1000 ∆rG' reverse coupling for R_PYDAMtex + simultaneous use for R_PYDAMtex  (cytosol)

4101. transformed Gibbs energy of reaction for PYDAMtex
   ∆rG' for R_PYDAMtex + ∆rG' reverse coupling for R_PYDAMtex <-> ∆rG' forward coupling for R_PYDAMtex  (cytosol)

4102. forward use variable for PYDAMtex
   1000 flux forward coupling for R_PYDAMtex -> 1000 ∆rG' forward coupling for R_PYDAMtex + simultaneous use for R_PYDAMtex  (cytosol)

4103. forward use variable for PYDAMtpp
   1000 flux forward coupling for R_PYDAMtpp -> 1000 ∆rG' forward coupling for R_PYDAMtpp  (cytosol)

4104. transformed Gibbs energy of reaction for PYDAMtpp
   ∆rG' for R_PYDAMtpp <-> ∆rG' forward coupling for R_PYDAMtpp  (cytosol)

4105. reverse use variable for PSURItex
   1000 flux reverse coupling for R_PSURItex -> 1000 ∆rG' reverse coupling for R_PSURItex + simultaneous use for R_PSURItex  (cytosol)

4106. transformed Gibbs energy of reaction for PSURItex
   ∆rG' for R_PSURItex + ∆rG' reverse coupling for R_PSURItex <-> ∆rG' forward coupling for R_PSURItex  (cytosol)

4107. forward use variable for PSURItex
   1000 flux forward coupling for R_PSURItex -> 1000 ∆rG' forward coupling for R_PSURItex + simultaneous use for R_PSURItex  (cytosol)

4108. forward use variable for ALR2x
   1000 flux forward coupling for R_ALR2x -> 1000 ∆rG' forward coupling for R_ALR2x  (cytosol)

4109. transformed Gibbs energy of reaction for ALR2x
   ∆rG' for R_ALR2x <-> ∆rG' forward coupling for R_ALR2x  (cytosol)

4110. forward use variable for OMPHHXy
   1000 flux forward coupling for R_OMPHHXy -> 1000 ∆rG' forward coupling for R_OMPHHXy  (cytosol)

4111. transformed Gibbs energy of reaction for OMPHHXy
   ∆rG' for R_OMPHHXy <-> ∆rG' forward coupling for R_OMPHHXy  (cytosol)

4112. forward use variable for CHLt3pp
   1000 flux forward coupling for R_CHLt3pp -> 1000 ∆rG' forward coupling for R_CHLt3pp  (cytosol)

4113. transformed Gibbs energy of reaction for CHLt3pp
   ∆rG' for R_CHLt3pp <-> ∆rG' forward coupling for R_CHLt3pp  (cytosol)

4114. reverse use variable for 13PPDH2
   1000 flux reverse coupling for R_13PPDH2 -> 1000 ∆rG' reverse coupling for R_13PPDH2 + simultaneous use for R_13PPDH2  (cytosol)

4115. transformed Gibbs energy of reaction for 13PPDH2
   ∆rG' for R_13PPDH2 + ∆rG' reverse coupling for R_13PPDH2 <-> ∆rG' forward coupling for R_13PPDH2  (cytosol)

4116. forward use variable for 13PPDH2
   1000 flux forward coupling for R_13PPDH2 -> 1000 ∆rG' forward coupling for R_13PPDH2 + simultaneous use for R_13PPDH2  (cytosol)

4117. forward use variable for TARTt2_3pp
   1000 flux forward coupling for R_TARTt2_3pp -> 1000 ∆rG' forward coupling for R_TARTt2_3pp  (cytosol)

4118. transformed Gibbs energy of reaction for TARTt2_3pp
   ∆rG' for R_TARTt2_3pp <-> ∆rG' forward coupling for R_TARTt2_3pp  (cytosol)

4119. reverse use variable for SUCTARTtpp
   1000 flux reverse coupling for R_SUCTARTtpp -> 1000 ∆rG' reverse coupling for R_SUCTARTtpp + simultaneous use for R_SUCTARTtpp  (cytosol)

4120. transformed Gibbs energy of reaction for SUCTARTtpp
   ∆rG' for R_SUCTARTtpp + ∆rG' reverse coupling for R_SUCTARTtpp <-> ∆rG' forward coupling for R_SUCTARTtpp  (cytosol)

4121. forward use variable for SUCTARTtpp
   1000 flux forward coupling for R_SUCTARTtpp -> 1000 ∆rG' forward coupling for R_SUCTARTtpp + simultaneous use for R_SUCTARTtpp  (cytosol)

4122. forward use variable for APCS
   1000 flux forward coupling for R_APCS -> 1000 ∆rG' forward coupling for R_APCS  (cytosol)

4123. transformed Gibbs energy of reaction for APCS
   ∆rG' for R_APCS <-> ∆rG' forward coupling for R_APCS  (cytosol)

4124. forward use variable for CHTBSptspp
   1000 flux forward coupling for R_CHTBSptspp -> 1000 ∆rG' forward coupling for R_CHTBSptspp  (cytosol)

4125. transformed Gibbs energy of reaction for CHTBSptspp
   ∆rG' for R_CHTBSptspp <-> ∆rG' forward coupling for R_CHTBSptspp  (cytosol)

4126. forward use variable for GLYBt3pp
   1000 flux forward coupling for R_GLYBt3pp -> 1000 ∆rG' forward coupling for R_GLYBt3pp  (cytosol)

4127. transformed Gibbs energy of reaction for GLYBt3pp
   ∆rG' for R_GLYBt3pp <-> ∆rG' forward coupling for R_GLYBt3pp  (cytosol)

4128. forward use variable for AI2tpp
   1000 flux forward coupling for R_AI2tpp -> 1000 ∆rG' forward coupling for R_AI2tpp  (cytosol)

4129. transformed Gibbs energy of reaction for AI2tpp
   ∆rG' for R_AI2tpp <-> ∆rG' forward coupling for R_AI2tpp  (cytosol)

4130. reverse use variable for CHTBStex
   1000 flux reverse coupling for R_CHTBStex -> 1000 ∆rG' reverse coupling for R_CHTBStex + simultaneous use for R_CHTBStex  (cytosol)

4131. transformed Gibbs energy of reaction for CHTBStex
   ∆rG' for R_CHTBStex + ∆rG' reverse coupling for R_CHTBStex <-> ∆rG' forward coupling for R_CHTBStex  (cytosol)

4132. forward use variable for CHTBStex
   1000 flux forward coupling for R_CHTBStex -> 1000 ∆rG' forward coupling for R_CHTBStex + simultaneous use for R_CHTBStex  (cytosol)

4133. forward use variable for TRPtipp
   1000 flux forward coupling for R_TRPtipp -> 1000 ∆rG' forward coupling for R_TRPtipp  (cytosol)

4134. transformed Gibbs energy of reaction for TRPtipp
   ∆rG' for R_TRPtipp <-> ∆rG' forward coupling for R_TRPtipp  (cytosol)

4135. forward use variable for TYRtipp
   1000 flux forward coupling for R_TYRtipp -> 1000 ∆rG' forward coupling for R_TYRtipp  (cytosol)

4136. transformed Gibbs energy of reaction for TYRtipp
   ∆rG' for R_TYRtipp <-> ∆rG' forward coupling for R_TYRtipp  (cytosol)

4137. forward use variable for ThDPAT
   1000 flux forward coupling for R_ThDPAT -> 1000 ∆rG' forward coupling for R_ThDPAT  (cytosol)

4138. transformed Gibbs energy of reaction for ThDPAT
   ∆rG' for R_ThDPAT <-> ∆rG' forward coupling for R_ThDPAT  (cytosol)

4139. reverse use variable for GHBDHx
   1000 flux reverse coupling for R_GHBDHx -> 1000 ∆rG' reverse coupling for R_GHBDHx + simultaneous use for R_GHBDHx  (cytosol)

4140. transformed Gibbs energy of reaction for GHBDHx
   ∆rG' for R_GHBDHx + ∆rG' reverse coupling for R_GHBDHx <-> ∆rG' forward coupling for R_GHBDHx  (cytosol)

4141. forward use variable for GHBDHx
   1000 flux forward coupling for R_GHBDHx -> 1000 ∆rG' forward coupling for R_GHBDHx + simultaneous use for R_GHBDHx  (cytosol)

4142. reverse use variable for APPLDHr
   1000 flux reverse coupling for R_APPLDHr -> 1000 ∆rG' reverse coupling for R_APPLDHr + simultaneous use for R_APPLDHr  (cytosol)

4143. transformed Gibbs energy of reaction for APPLDHr
   ∆rG' for R_APPLDHr + ∆rG' reverse coupling for R_APPLDHr <-> ∆rG' forward coupling for R_APPLDHr  (cytosol)

4144. forward use variable for APPLDHr
   1000 flux forward coupling for R_APPLDHr -> 1000 ∆rG' forward coupling for R_APPLDHr + simultaneous use for R_APPLDHr  (cytosol)

4145. forward use variable for SPMDt3pp
   1000 flux forward coupling for R_SPMDt3pp -> 1000 ∆rG' forward coupling for R_SPMDt3pp  (cytosol)

4146. transformed Gibbs energy of reaction for SPMDt3pp
   ∆rG' for R_SPMDt3pp <-> ∆rG' forward coupling for R_SPMDt3pp  (cytosol)

4147. reverse use variable for FMNtex
   1000 flux reverse coupling for R_FMNtex -> 1000 ∆rG' reverse coupling for R_FMNtex + simultaneous use for R_FMNtex  (cytosol)

4148. transformed Gibbs energy of reaction for FMNtex
   ∆rG' for R_FMNtex + ∆rG' reverse coupling for R_FMNtex <-> ∆rG' forward coupling for R_FMNtex  (cytosol)

4149. forward use variable for FMNtex
   1000 flux forward coupling for R_FMNtex -> 1000 ∆rG' forward coupling for R_FMNtex + simultaneous use for R_FMNtex  (cytosol)

4150. forward use variable for APH141
   1000 flux forward coupling for R_APH141 -> 1000 ∆rG' forward coupling for R_APH141  (cytosol)

4151. transformed Gibbs energy of reaction for APH141
   ∆rG' for R_APH141 <-> ∆rG' forward coupling for R_APH141  (cytosol)

4152. forward use variable for PHEtipp
   1000 flux forward coupling for R_PHEtipp -> 1000 ∆rG' forward coupling for R_PHEtipp  (cytosol)

4153. transformed Gibbs energy of reaction for PHEtipp
   ∆rG' for R_PHEtipp <-> ∆rG' forward coupling for R_PHEtipp  (cytosol)

4154. forward use variable for G2PP
   1000 flux forward coupling for R_G2PP -> 1000 ∆rG' forward coupling for R_G2PP  (cytosol)

4155. transformed Gibbs energy of reaction for G2PP
   ∆rG' for R_G2PP <-> ∆rG' forward coupling for R_G2PP  (cytosol)

4156. forward use variable for MALt3pp
   1000 flux forward coupling for R_MALt3pp -> 1000 ∆rG' forward coupling for R_MALt3pp  (cytosol)

4157. transformed Gibbs energy of reaction for MALt3pp
   ∆rG' for R_MALt3pp <-> ∆rG' forward coupling for R_MALt3pp  (cytosol)

4158. forward use variable for CITt3pp
   1000 flux forward coupling for R_CITt3pp -> 1000 ∆rG' forward coupling for R_CITt3pp  (cytosol)

4159. transformed Gibbs energy of reaction for CITt3pp
   ∆rG' for R_CITt3pp <-> ∆rG' forward coupling for R_CITt3pp  (cytosol)

4160. forward use variable for APH161
   1000 flux forward coupling for R_APH161 -> 1000 ∆rG' forward coupling for R_APH161  (cytosol)

4161. transformed Gibbs energy of reaction for APH161
   ∆rG' for R_APH161 <-> ∆rG' forward coupling for R_APH161  (cytosol)

4162. reverse use variable for DHNPA2r
   1000 flux reverse coupling for R_DHNPA2r -> 1000 ∆rG' reverse coupling for R_DHNPA2r + simultaneous use for R_DHNPA2r  (cytosol)

4163. transformed Gibbs energy of reaction for DHNPA2r
   ∆rG' for R_DHNPA2r + ∆rG' reverse coupling for R_DHNPA2r <-> ∆rG' forward coupling for R_DHNPA2r  (cytosol)

4164. forward use variable for DHNPA2r
   1000 flux forward coupling for R_DHNPA2r -> 1000 ∆rG' forward coupling for R_DHNPA2r + simultaneous use for R_DHNPA2r  (cytosol)

4165. reverse use variable for QUIN2tpp
   1000 flux reverse coupling for R_QUIN2tpp -> 1000 ∆rG' reverse coupling for R_QUIN2tpp + simultaneous use for R_QUIN2tpp  (cytosol)

4166. transformed Gibbs energy of reaction for QUIN2tpp
   ∆rG' for R_QUIN2tpp + ∆rG' reverse coupling for R_QUIN2tpp <-> ∆rG' forward coupling for R_QUIN2tpp  (cytosol)

4167. forward use variable for QUIN2tpp
   1000 flux forward coupling for R_QUIN2tpp -> 1000 ∆rG' forward coupling for R_QUIN2tpp + simultaneous use for R_QUIN2tpp  (cytosol)

4168. forward use variable for GLYC2Pabcpp
   1000 flux forward coupling for R_GLYC2Pabcpp -> 1000 ∆rG' forward coupling for R_GLYC2Pabcpp  (cytosol)

4169. transformed Gibbs energy of reaction for GLYC2Pabcpp
   ∆rG' for R_GLYC2Pabcpp <-> ∆rG' forward coupling for R_GLYC2Pabcpp  (cytosol)

4170. reverse use variable for CRNDtex
   1000 flux reverse coupling for R_CRNDtex -> 1000 ∆rG' reverse coupling for R_CRNDtex + simultaneous use for R_CRNDtex  (cytosol)

4171. transformed Gibbs energy of reaction for CRNDtex
   ∆rG' for R_CRNDtex + ∆rG' reverse coupling for R_CRNDtex <-> ∆rG' forward coupling for R_CRNDtex  (cytosol)

4172. forward use variable for CRNDtex
   1000 flux forward coupling for R_CRNDtex -> 1000 ∆rG' forward coupling for R_CRNDtex + simultaneous use for R_CRNDtex  (cytosol)

4173. forward use variable for SHGO
   1000 flux forward coupling for R_SHGO -> 1000 ∆rG' forward coupling for R_SHGO  (cytosol)

4174. transformed Gibbs energy of reaction for SHGO
   ∆rG' for R_SHGO <-> ∆rG' forward coupling for R_SHGO  (cytosol)

4175. reverse use variable for CLBtex
   1000 flux reverse coupling for R_CLBtex -> 1000 ∆rG' reverse coupling for R_CLBtex + simultaneous use for R_CLBtex  (cytosol)

4176. transformed Gibbs energy of reaction for CLBtex
   ∆rG' for R_CLBtex + ∆rG' reverse coupling for R_CLBtex <-> ∆rG' forward coupling for R_CLBtex  (cytosol)

4177. forward use variable for CLBtex
   1000 flux forward coupling for R_CLBtex -> 1000 ∆rG' forward coupling for R_CLBtex + simultaneous use for R_CLBtex  (cytosol)

4178. reverse use variable for ACOXT
   1000 flux reverse coupling for R_ACOXT -> 1000 ∆rG' reverse coupling for R_ACOXT + simultaneous use for R_ACOXT  (cytosol)

4179. transformed Gibbs energy of reaction for ACOXT
   ∆rG' for R_ACOXT + ∆rG' reverse coupling for R_ACOXT <-> ∆rG' forward coupling for R_ACOXT  (cytosol)

4180. forward use variable for ACOXT
   1000 flux forward coupling for R_ACOXT -> 1000 ∆rG' forward coupling for R_ACOXT + simultaneous use for R_ACOXT  (cytosol)

4181. forward use variable for CHOLATEtpp
   1000 flux forward coupling for R_CHOLATEtpp -> 1000 ∆rG' forward coupling for R_CHOLATEtpp  (cytosol)

4182. forward use variable for APH180
   1000 flux forward coupling for R_APH180 -> 1000 ∆rG' forward coupling for R_APH180  (cytosol)

4183. transformed Gibbs energy of reaction for APH180
   ∆rG' for R_APH180 <-> ∆rG' forward coupling for R_APH180  (cytosol)

4184. forward use variable for PACOAT
   1000 flux forward coupling for R_PACOAT -> 1000 ∆rG' forward coupling for R_PACOAT  (cytosol)

4185. transformed Gibbs energy of reaction for PACOAT
   ∆rG' for R_PACOAT <-> ∆rG' forward coupling for R_PACOAT  (cytosol)

4186. forward use variable for CYSItpp
   1000 flux forward coupling for R_CYSItpp -> 1000 ∆rG' forward coupling for R_CYSItpp  (cytosol)

4187. forward use variable for PYK2
   1000 flux forward coupling for R_PYK2 -> 1000 ∆rG' forward coupling for R_PYK2  (cytosol)

4188. transformed Gibbs energy of reaction for PYK2
   ∆rG' for R_PYK2 <-> ∆rG' forward coupling for R_PYK2  (cytosol)

4189. forward use variable for PYK3
   1000 flux forward coupling for R_PYK3 -> 1000 ∆rG' forward coupling for R_PYK3  (cytosol)

4190. transformed Gibbs energy of reaction for PYK3
   ∆rG' for R_PYK3 <-> ∆rG' forward coupling for R_PYK3  (cytosol)

4191. forward use variable for APH181
   1000 flux forward coupling for R_APH181 -> 1000 ∆rG' forward coupling for R_APH181  (cytosol)

4192. transformed Gibbs energy of reaction for APH181
   ∆rG' for R_APH181 <-> ∆rG' forward coupling for R_APH181  (cytosol)

4193. forward use variable for DHPTDNR
   1000 flux forward coupling for R_DHPTDNR -> 1000 ∆rG' forward coupling for R_DHPTDNR  (cytosol)

4194. transformed Gibbs energy of reaction for DHPTDNR
   ∆rG' for R_DHPTDNR <-> ∆rG' forward coupling for R_DHPTDNR  (cytosol)

4195. forward use variable for DHPTDNRN
   1000 flux forward coupling for R_DHPTDNRN -> 1000 ∆rG' forward coupling for R_DHPTDNRN  (cytosol)

4196. transformed Gibbs energy of reaction for DHPTDNRN
   ∆rG' for R_DHPTDNRN <-> ∆rG' forward coupling for R_DHPTDNRN  (cytosol)

4197. forward use variable for GTHPi
   1000 flux forward coupling for R_GTHPi -> 1000 ∆rG' forward coupling for R_GTHPi  (cytosol)

4198. transformed Gibbs energy of reaction for GTHPi
   ∆rG' for R_GTHPi <-> ∆rG' forward coupling for R_GTHPi  (cytosol)

4199. forward use variable for SEPHCHCS
   1000 flux forward coupling for R_SEPHCHCS -> 1000 ∆rG' forward coupling for R_SEPHCHCS  (cytosol)

4200. transformed Gibbs energy of reaction for SEPHCHCS
   ∆rG' for R_SEPHCHCS <-> ∆rG' forward coupling for R_SEPHCHCS  (cytosol)

4201. forward use variable for DHNCOAS
   1000 flux forward coupling for R_DHNCOAS -> 1000 ∆rG' forward coupling for R_DHNCOAS  (cytosol)

4202. transformed Gibbs energy of reaction for DHNCOAS
   ∆rG' for R_DHNCOAS <-> ∆rG' forward coupling for R_DHNCOAS  (cytosol)

4203. reverse use variable for PCNO
   1000 flux reverse coupling for R_PCNO -> 1000 ∆rG' reverse coupling for R_PCNO + simultaneous use for R_PCNO  (cytosol)

4204. transformed Gibbs energy of reaction for PCNO
   ∆rG' for R_PCNO + ∆rG' reverse coupling for R_PCNO <-> ∆rG' forward coupling for R_PCNO  (cytosol)

4205. forward use variable for PCNO
   1000 flux forward coupling for R_PCNO -> 1000 ∆rG' forward coupling for R_PCNO + simultaneous use for R_PCNO  (cytosol)

4206. forward use variable for PYK6
   1000 flux forward coupling for R_PYK6 -> 1000 ∆rG' forward coupling for R_PYK6  (cytosol)

4207. transformed Gibbs energy of reaction for PYK6
   ∆rG' for R_PYK6 <-> ∆rG' forward coupling for R_PYK6  (cytosol)

4208. forward use variable for DHNCOAT
   1000 flux forward coupling for R_DHNCOAT -> 1000 ∆rG' forward coupling for R_DHNCOAT  (cytosol)

4209. transformed Gibbs energy of reaction for DHNCOAT
   ∆rG' for R_DHNCOAT <-> ∆rG' forward coupling for R_DHNCOAT  (cytosol)

4210. forward use variable for FADt
   1000 flux forward coupling for R_FADt -> 1000 ∆rG' forward coupling for R_FADt  (cytosol)

4211. transformed Gibbs energy of reaction for FADt
   ∆rG' for R_FADt <-> ∆rG' forward coupling for R_FADt  (cytosol)

4212. forward use variable for 5DGLCNR
   1000 flux forward coupling for R_5DGLCNR -> 1000 ∆rG' forward coupling for R_5DGLCNR  (cytosol)

4213. transformed Gibbs energy of reaction for 5DGLCNR
   ∆rG' for R_5DGLCNR <-> ∆rG' forward coupling for R_5DGLCNR  (cytosol)

4214. forward use variable for PIt2rpp
   1000 flux forward coupling for R_PIt2rpp -> 1000 ∆rG' forward coupling for R_PIt2rpp  (cytosol)

4215. transformed Gibbs energy of reaction for PIt2rpp
   ∆rG' for R_PIt2rpp <-> ∆rG' forward coupling for R_PIt2rpp  (cytosol)

4216. reverse use variable for FADtex
   1000 flux reverse coupling for R_FADtex -> 1000 ∆rG' reverse coupling for R_FADtex + simultaneous use for R_FADtex  (cytosol)

4217. transformed Gibbs energy of reaction for FADtex
   ∆rG' for R_FADtex + ∆rG' reverse coupling for R_FADtex <-> ∆rG' forward coupling for R_FADtex  (cytosol)

4218. forward use variable for FADtex
   1000 flux forward coupling for R_FADtex -> 1000 ∆rG' forward coupling for R_FADtex + simultaneous use for R_FADtex  (cytosol)

4219. forward use variable for AI2abcpp
   1000 flux forward coupling for R_AI2abcpp -> 1000 ∆rG' forward coupling for R_AI2abcpp  (cytosol)

4220. transformed Gibbs energy of reaction for AI2abcpp
   ∆rG' for R_AI2abcpp <-> ∆rG' forward coupling for R_AI2abcpp  (cytosol)

4221. forward use variable for 4HBZt3pp
   1000 flux forward coupling for R_4HBZt3pp -> 1000 ∆rG' forward coupling for R_4HBZt3pp  (cytosol)

4222. transformed Gibbs energy of reaction for 4HBZt3pp
   ∆rG' for R_4HBZt3pp <-> ∆rG' forward coupling for R_4HBZt3pp  (cytosol)

4223. reverse use variable for LKDRA
   1000 flux reverse coupling for R_LKDRA -> 1000 ∆rG' reverse coupling for R_LKDRA + simultaneous use for R_LKDRA  (cytosol)

4224. transformed Gibbs energy of reaction for LKDRA
   ∆rG' for R_LKDRA + ∆rG' reverse coupling for R_LKDRA <-> ∆rG' forward coupling for R_LKDRA  (cytosol)

4225. forward use variable for LKDRA
   1000 flux forward coupling for R_LKDRA -> 1000 ∆rG' forward coupling for R_LKDRA + simultaneous use for R_LKDRA  (cytosol)

4226. forward use variable for LEUt2rpp
   1000 flux forward coupling for R_LEUt2rpp -> 1000 ∆rG' forward coupling for R_LEUt2rpp  (cytosol)

4227. transformed Gibbs energy of reaction for LEUt2rpp
   ∆rG' for R_LEUt2rpp <-> ∆rG' forward coupling for R_LEUt2rpp  (cytosol)

4228. forward use variable for LCTStpp
   1000 flux forward coupling for R_LCTStpp -> 1000 ∆rG' forward coupling for R_LCTStpp  (cytosol)

4229. transformed Gibbs energy of reaction for LCTStpp
   ∆rG' for R_LCTStpp <-> ∆rG' forward coupling for R_LCTStpp  (cytosol)

4230. forward use variable for ILEt3pp
   1000 flux forward coupling for R_ILEt3pp -> 1000 ∆rG' forward coupling for R_ILEt3pp  (cytosol)

4231. transformed Gibbs energy of reaction for ILEt3pp
   ∆rG' for R_ILEt3pp <-> ∆rG' forward coupling for R_ILEt3pp  (cytosol)

4232. reverse use variable for METNA
   1000 flux reverse coupling for R_METNA -> 1000 ∆rG' reverse coupling for R_METNA + simultaneous use for R_METNA  (cytosol)

4233. transformed Gibbs energy of reaction for METNA
   ∆rG' for R_METNA + ∆rG' reverse coupling for R_METNA <-> ∆rG' forward coupling for R_METNA  (cytosol)

4234. forward use variable for METNA
   1000 flux forward coupling for R_METNA -> 1000 ∆rG' forward coupling for R_METNA + simultaneous use for R_METNA  (cytosol)

4235. forward use variable for METt3pp
   1000 flux forward coupling for R_METt3pp -> 1000 ∆rG' forward coupling for R_METt3pp  (cytosol)

4236. transformed Gibbs energy of reaction for METt3pp
   ∆rG' for R_METt3pp <-> ∆rG' forward coupling for R_METt3pp  (cytosol)

4237. forward use variable for GSNt3pp
   1000 flux forward coupling for R_GSNt3pp -> 1000 ∆rG' forward coupling for R_GSNt3pp  (cytosol)

4238. transformed Gibbs energy of reaction for GSNt3pp
   ∆rG' for R_GSNt3pp <-> ∆rG' forward coupling for R_GSNt3pp  (cytosol)

4239. reverse use variable for 5DKGR
   1000 flux reverse coupling for R_5DKGR -> 1000 ∆rG' reverse coupling for R_5DKGR + simultaneous use for R_5DKGR  (cytosol)

4240. transformed Gibbs energy of reaction for 5DKGR
   ∆rG' for R_5DKGR + ∆rG' reverse coupling for R_5DKGR <-> ∆rG' forward coupling for R_5DKGR  (cytosol)

4241. forward use variable for 5DKGR
   1000 flux forward coupling for R_5DKGR -> 1000 ∆rG' forward coupling for R_5DKGR + simultaneous use for R_5DKGR  (cytosol)

4242. reverse use variable for 2DGLCtex
   1000 flux reverse coupling for R_2DGLCtex -> 1000 ∆rG' reverse coupling for R_2DGLCtex + simultaneous use for R_2DGLCtex  (cytosol)

4243. transformed Gibbs energy of reaction for 2DGLCtex
   ∆rG' for R_2DGLCtex + ∆rG' reverse coupling for R_2DGLCtex <-> ∆rG' forward coupling for R_2DGLCtex  (cytosol)

4244. forward use variable for 2DGLCtex
   1000 flux forward coupling for R_2DGLCtex -> 1000 ∆rG' forward coupling for R_2DGLCtex + simultaneous use for R_2DGLCtex  (cytosol)

4245. forward use variable for E4PP
   1000 flux forward coupling for R_E4PP -> 1000 ∆rG' forward coupling for R_E4PP  (cytosol)

4246. transformed Gibbs energy of reaction for E4PP
   ∆rG' for R_E4PP <-> ∆rG' forward coupling for R_E4PP  (cytosol)

4247. forward use variable for PItpp
   1000 flux forward coupling for R_PItpp -> 1000 ∆rG' forward coupling for R_PItpp  (cytosol)

4248. transformed Gibbs energy of reaction for PItpp
   ∆rG' for R_PItpp <-> ∆rG' forward coupling for R_PItpp  (cytosol)

4249. forward use variable for RU5PP
   1000 flux forward coupling for R_RU5PP -> 1000 ∆rG' forward coupling for R_RU5PP  (cytosol)

4250. transformed Gibbs energy of reaction for RU5PP
   ∆rG' for R_RU5PP <-> ∆rG' forward coupling for R_RU5PP  (cytosol)